Lipopolysaccharide biosynthesis in Escherichia coli O26 H11 str CFSAN001629
Subsystem of AGORA2 Escherichia coli O26 H11 str CFSAN001629, a genome-scale metabolic model of Escherichia coli O26 H11 str CFSAN001629, version 2.01. It holds 30 reactions and 23 genes.

1. 3-deoxy-D-manno-octulosonic-acid 8-phosphate synthease, reversible (KDOPSr), EC 2.5.1.55
   D-Arabinose 5-phosphate + H2O + Phosphoenolpyruvate ⇌ 3-Deoxy-D-manno-octulosonate 8-phosphate + phosphate  (cytosol)
   Genes: CFSAN001629_RS17365

2. 3-deoxy-manno-octulosonate-8-phosphatase (KDOPP), EC 3.1.3.45
   H2O + 3-Deoxy-D-manno-octulosonate 8-phosphate → 3-Deoxy-D-manno-2-octulosonate + phosphate  (cytosol)
   Genes: CFSAN001629_RS24700

3. 3-deoxy-manno-octulosonate cytidylyltransferase (KDOCT2), EC 2.7.7.38
   CTP + 3-Deoxy-D-manno-2-octulosonate → CMP-3-deoxy-D-manno-octulosonate + Diphosphate  (cytosol)
   Genes: CFSAN001629_RS15080

4. 3-deoxy-D-manno-octulosonic acid transferase (CDOSKT), EC 2.4.99.13
   CMP-3-deoxy-D-manno-octulosonate + KDO-lipid IV(A) ⇌ CMP + H+ + KDO(2)-lipid IV(A)  (cytosol)

5. Endotoxin Synthesis (lauroyl transferase) (EDTXS1), EC 2.3.1.-
   Dodecanoyl-ACP (n-C12:0ACP) + KDO(2)-lipid IV(A) → acyl carrier protein + KDO(2)-lipid IV(A) with laurate  (cytosol)
   Genes: CFSAN001629_RS01140 or CFSAN001629_RS16055 or CFSAN001629_RS04105

6. Endotoxin Synthesis (myristoyl transferase) (EDTXS2), EC 2.3.1.-
   KDO(2)-lipid IV(A) with laurate + Myristoyl-ACP (n-C14:0ACP) → acyl carrier protein + KDO(2)-lipid (A)  (cytosol)

7. heptosyltransferase I (LPS core synthesis) (HEPT1), EC 2.4.1.-
   ADP-L-glycero-D-manno-heptose + KDO(2)-lipid (A) → ADP + H+ + heptosyl-kdo2-lipidA  (cytosol)
   Genes: CFSAN001629_RS14405

8. heptosyltransferase II (LPS core synthesis) (HEPT2), EC 2.4.1.-
   ADP-L-glycero-D-manno-heptose + heptosyl-kdo2-lipidA → ADP + H+ + heptosyl-heptosyl-kdo2-lipidA  (cytosol)
   Genes: CFSAN001629_RS14410

9. LPS heptose kinase I (LPS core synthesis) (HEPK1), EC 2.7.1.166
   ATP + heptosyl-heptosyl-kdo2-lipidA → ADP + H+ + phospho-heptosyl-heptosyl-kdo2-lipidA  (cytosol)
   Genes: CFSAN001629_RS14375

10. heptosyltransferase III (LPS core synthesis) (HEPT3), EC 2.4.1.-
   ADP-L-glycero-D-manno-heptose + phospho-heptosyl-heptosyl-kdo2-lipidA → ADP + H+ + heptosyl-phospho-heptosyl-heptosyl-kdo2-lipidA  (cytosol)
   Genes: CFSAN001629_RS14365

11. LPS heptose kinase II (LPS core synthesis) (HEPK2), EC 2.7.1.167
   ATP + heptosyl-phospho-heptosyl-heptosyl-kdo2-lipidA → ADP + H+ + phospho-heptosyl-phospho-heptosyl-heptosyl-kdo2-lipidA  (cytosol)
   Genes: CFSAN001629_RS14385

12. 3-deoxy-D-manno-octulosonic acid transferase III (LPS core biosynthesis) (MOAT3C), EC 2.4.99.12
   CMP-3-deoxy-D-manno-octulosonate + phospho-heptosyl-phospho-heptosyl-heptosyl-kdo2-lipidA → CMP + H+ + kdo-phospho-heptosyl-phospho-heptosyl-heptosyl-kdo2-lipidA  (cytosol)

13. rhamnosyltransferase I (LPS core biosynthesis) (RHAT1), EC 2.4.1.-
   dTDP-L-rhamnose + kdo-phospho-heptosyl-phospho-heptosyl-heptosyl-kdo2-lipidA → dTDP + H+ + inner core oligosaccharide lipid A (E coli)  (cytosol)

14. glucosyltransferase I (LPS core synthesis) (GLCTR1), EC 2.4.1.-
   inner core oligosaccharide lipid A (E coli) + UDPglucose → glucosyl-inner core oligosaccharide lipid A + H+ + UDP  (cytosol)
   Genes: CFSAN001629_RS14370

15. galactosyltransferase I (LPS core synthesis) (GALT1), EC 2.4.1.-
   glucosyl-inner core oligosaccharide lipid A + UDPglucose → galactosyl-glucosyl-inner core oligosaccharide lipid A + H+ + UDP  (cytosol)

16. glucosyltransferase II (LPS core synthesis) (GLCTR2), EC 2.4.1.-
   galactosyl-glucosyl-inner core oligosaccharide lipid A + UDPglucose → glucosyl-galactosyl-glucosyl-inner core oligosaccharide lipid A + H+ + UDP  (cytosol)
   Genes: CFSAN001629_RS14380

17. glucosyltransferase III (LPS core synthesis) (GLCTR3), EC 2.4.1.-
   glucosyl-galactosyl-glucosyl-inner core oligosaccharide lipid A + UDPglucose → glucosyl-glucosyl-galactosyl-glucosyl-inner core oligosaccharide lipid A + H+ + UDP  (cytosol)

18. heptosyltransferase IV (LPS core synthesis) (HEPT4), EC 2.4.1.56
   ADP-L-glycero-D-manno-heptose + glucosyl-glucosyl-galactosyl-glucosyl-inner core oligosaccharide lipid A → ADP + core oligosaccharide lipid A + H+  (cytosol)
   Genes: CFSAN001629_RS14395

19. 3-deoxy-D-manno-octulosonic acid transferase (MOAT), EC 2.4.99.12
   CMP-3-deoxy-D-manno-octulosonate + 2,3,23-Tetrakis(beta-hydroxymyristoyl)-D-glucosaminyl-1,6-beta-D-glucosamine 1,4-bisphosphate → CMP + H+ + KDO-lipid IV(A)  (cytosol)

20. sedoheptulose 7-phosphate isomerase (reversible) (S7PIr), EC 5.3.1.-
   Sedoheptulose 7-phosphate ⇌ D-Glycero-D-manno-heptose 7-phosphate  (cytosol)

21. D-glycero-D-manno-heptose 7-phosphate kinase (GMHEPK), EC 2.7.1.167, 2.7.7.70
   ATP + D-Glycero-D-manno-heptose 7-phosphate → ADP + D-Glycero-D-manno-heptose 1,7-bisphosphate + H+  (cytosol)

22. D-glycero-D-manno-heptose 1,7-bisphosphate phosphatase (GMHEPPA), EC 3.1.3.82, 3.1.3.83
   D-Glycero-D-manno-heptose 1,7-bisphosphate + H2O → D-Glycero-D-manno-heptose 1-phosphate + phosphate  (cytosol)
   Genes: CFSAN001629_RS25630

23. D-glycero-D-manno-hepose 1-phosphate adenyltransferase (GMHEPAT), EC 2.7.1.167, 2.7.7.70
   ATP + D-Glycero-D-manno-heptose 1-phosphate + H+ → ADP-D-glycero-D-manno-heptose + Diphosphate  (cytosol)

24. ADP-D-glycero-D-manno-heptose epimerase (AGMHE), EC 5.1.3.20
   ADP-D-glycero-D-manno-heptose → ADP-L-glycero-D-manno-heptose  (cytosol)
   Genes: CFSAN001629_RS14415

25. dTDP-4-dehydrorhamnose reductase, reversible (TDPDRRr), EC 1.1.1.133
   dTDP-4-dehydro-6-deoxy-L-mannose(2-) + H+ + NADPH ⇌ dTDP-L-rhamnose + NADP+  (cytosol)
   Genes: CFSAN001629_RS07585

26. UDP-3-O-acetylglucosamine deacetylase (UHGADA), EC 3.5.1.108
   H2O + UDP-3-O-(3-hydroxytetradecanoyl)-N-acetylglucosamine → Acetate + UDP-3-O-(3-hydroxytetradecanoyl)-D-glucosamine  (cytosol)
   Genes: CFSAN001629_RS20270

27. UDP-3-O-(3-hydroxymyristoyl)glucosamine acyltransferase (U23GAAT), EC 2.3.1.191
   (R)-3-Hydroxytetradecanoyl-[acyl-carrier protein] + UDP-3-O-(3-hydroxytetradecanoyl)-D-glucosamine → acyl carrier protein + H+ + UDP-2,3-bis(3-hydroxytetradecanoyl)glucosamine  (cytosol)
   Genes: CFSAN001629_RS24985 or CFSAN001629_RS04075

28. Lipid A disaccaride synthase (LPADSS), EC 2.4.1.182
   2,3-Bis(3-hydroxytetradecanoyl)-beta-D-glucosaminyl 1-phosphate + UDP-2,3-bis(3-hydroxytetradecanoyl)glucosamine → H+ + Lipid A Disaccharide + UDP  (cytosol)
   Genes: CFSAN001629_RS24970

29. Tetraacyldisaccharide 4kinase (TDSK), EC 2.7.1.130
   ATP + Lipid A Disaccharide → ADP + H+ + 2,3,23-Tetrakis(beta-hydroxymyristoyl)-D-glucosaminyl-1,6-beta-D-glucosamine 1,4-bisphosphate  (cytosol)
   Genes: CFSAN001629_RS15095

30. UDP-sugar hydrolase (USHD), EC 3.6.1.45
   H2O + UDP-2,3-bis(3-hydroxytetradecanoyl)glucosamine → 2 H+ + 2,3-Bis(3-hydroxytetradecanoyl)-beta-D-glucosaminyl 1-phosphate + UMP  (cytosol)
   Genes: CFSAN001629_RS24160

Genes: CFSAN001629_RS14415, CFSAN001629_RS01140, CFSAN001629_RS16055, CFSAN001629_RS04105, CFSAN001629_RS14370, CFSAN001629_RS14380, CFSAN001629_RS25630, CFSAN001629_RS14375, CFSAN001629_RS14385, CFSAN001629_RS14405, CFSAN001629_RS14410, CFSAN001629_RS14365, CFSAN001629_RS14395, CFSAN001629_RS15080, CFSAN001629_RS24700, CFSAN001629_RS17365, CFSAN001629_RS24970, CFSAN001629_RS07585, CFSAN001629_RS15095, CFSAN001629_RS24985, CFSAN001629_RS04075, CFSAN001629_RS20270, CFSAN001629_RS24160